One subsystem of Koduru2022 - Lactobacillus plantarum WCFS1  (mifne/co-cultivation-metabolic-atlas), a genome-scale metabolic model of Lactiplantibacillus plantarum WCFS1: 59 reactions and 73 genes.

reaction | equation | compartment | EC | gene rule | PMID
N-acetylglucosamine kinase | N-Acetyl-D-glucosamine + ATP -> N-Acetyl-D-glucosamine 6-phosphate + ADP + H+ | cytoplasm | 2.7.1.59 | COBRAProtein28 [lp_3509] | -
N-acetylglucosamine-6-phosphate deacetylase | N-Acetyl-D-glucosamine 6-phosphate + H2O -> Acetate + D-Glucosamine 6-phosphate | cytoplasm | 3.5.1.25 | COBRAProtein74 [lp_0562] | -
glucosamine-6-phosphate deaminase | D-Glucosamine 6-phosphate + H2O -> D-Fructose 6-phosphate + Ammonium | cytoplasm | 3.5.99.6 | COBRAProtein329 [lp_0226] | -
glutamine-fructose-6-phosphate transaminase | D-Fructose 6-phosphate + L-Glutamine -> D-Glucosamine 6-phosphate + L-Glutamate | cytoplasm | 2.6.1.16 | COBRAProtein352 [lp_0882] or COBRAProtein353 [lp_3335] or COBRAProtein351 [lp_0822] | -
phosphoglucosamine mutase | D-Glucosamine 1-phosphate <-> D-Glucosamine 6-phosphate | cytoplasm | 5.4.2.10 | COBRAProtein598 [lp_0820] | -
methionyl aminopeptidase | Gly glu L + H2O <-> L-Glutamate + Glycine | cytoplasm | - | COBRAProtein518 [lp_0257] | -
methionyl aminopeptidase | Gly asp L + H2O <-> L-Aspartate + Glycine | cytoplasm | - | COBRAProtein518 [lp_0257] | -
mannitol-1-phosphate 5-dehydrogenase | D-Mannitol 1-phosphate + NAD+ <-> D-Fructose 6-phosphate + H+ + NADH | cytoplasm | 1.1.1.17 | COBRAProtein490 [lp_0233] | -
mannose-6-phosphate isomerase | D-Mannose 6-phosphate <-> D-Fructose 6-phosphate | cytoplasm | 5.3.1.8 | COBRAProtein508 [lp_2384] | -
sorbitol-6-phosphate dehydrogenase | NAD+ + D-Sorbitol 6-phosphate <-> D-Fructose 6-phosphate + H+ + NADH | cytoplasm | 1.1.1.140 | COBRAProtein721 [lp_3623] or COBRAProtein722 [lp_3657] | -
N-acetylmuramate 6-phosphate hydrolase | N-acetylmuramate 6-phosphate + H2O -> N-Acetyl-D-glucosamine 6-phosphate + D-Lactate | cytoplasm | 4.2.1.126 | COBRAProtein40 [lp_3523] or COBRAProtein39 [lp_3508] | -
N-Acetylneuraminate lyase | N-Acetylneuraminate -> N-Acetyl-D-mannosamine + Pyruvate | cytoplasm | 4.1.3.3 | COBRAProtein45 [lp_3568] | -
N-acetyl-D-mannosamine kinase | N-Acetyl-D-mannosamine + ATP -> N-Acetyl-D-mannosamine 6-phosphate + ADP + H+ | cytoplasm | 2.7.1.60 | COBRAProtein94 [lp_3567] | -
N-acetylmannosamine 6-phoshpate epimerase | N-Acetyl-D-mannosamine 6-phosphate -> N-Acetyl-D-glucosamine 6-phosphate | cytoplasm | - | COBRAProtein93 [lp_3571] | -
N-acetylmuramoyl-L-alanine amidase | N-Acetyl-D-muramoyl-L-alanine + H2O -> N-Acetyl-D-muramoate + L-Alanine | cytoplasm | 3.5.1.28 | COBRAProtein92 [lp_1982] | -
L-arabinose isomerase | L-Arabinose <-> L-Ribulose | cytoplasm | 5.3.1.4, 5.3.1.5 | COBRAProtein101 [lp_3554] | -
Dihydroxyacetone phosphotransferase | Dihydroxyacetone + Phosphoenolpyruvate -> Dihydroxyacetone phosphate + Pyruvate | cytoplasm | 2.7.1.121 | (COBRAProtein249 [lp_0166] and COBRAProtein251 [lp_0169] and COBRAProtein252 [lp_0170] and COBRAProtein22 [lp_1273] and COBRAProtein23 [lp_1274]) or (COBRAProtein250 [lp_0168] and COBRAProtein251 [lp_0169] and COBRAProtein252 [lp_0170] and COBRAProtein22 [lp_1273] and COBRAProtein23 [lp_1274]) | -
D Fructose 1 phosphate D glyceraldehyde 3 phosphate lyase | D-Fructose 1-phosphate <-> Dihydroxyacetone phosphate + D-Glyceraldehyde | cytoplasm | 4.1.2.13 | COBRAProtein296 [lp_0330] or COBRAProtein848 [lp_3603] | -
L xylulose 1 phosphate glycolaldehyde lyase glycerone phosphate forming | Xylulose 1-phosphate <-> Dihydroxyacetone phosphate + Glycolaldehyde + 3 H+ | cytoplasm | - | COBRAProtein647 [lp_2659] | -
deoxyribose-phosphate aldolase | 2-Deoxy-D-ribose 5-phosphate -> Acetaldehyde + Glyceraldehyde 3-phosphate | cytoplasm | 4.1.2.4 | COBRAProtein281 [lp_0497] | -
glucosamine-1-phosphate N-acetyltransferase | Acetyl-CoA + D-Glucosamine 1-phosphate -> N-Acetyl-D-glucosamine 1-phosphate + CoA + H+ | cytoplasm | 2.3.1.157, 2.3.1.4 | COBRAProtein322 [lp_0467] | -
UDP-N-acetylglucosamine diphosphorylase | N-Acetyl-D-glucosamine 1-phosphate + H+ + UTP -> Diphosphate + UDP-N-acetyl-D-glucosamine | cytoplasm | 2.7.7.23 | COBRAProtein322 [lp_0467] | -
UDP-N-acetylglucosamine 2-epimerase | UDP-N-acetyl-D-glucosamine <-> UDP-N-acetyl-D-mannosamine | cytoplasm | 5.1.3.14 | COBRAProtein785 [lp_1173] or COBRAProtein786 [lp_3566] | -
UDP N acetyl D glucosamine 4 epimerase | UDP-N-acetyl-D-glucosamine <-> UDP-N-acetyl-D-galactosamine | cytoplasm | 5.1.3.2, 5.1.3.7 | COBRAProtein800 [lp_3481] | -
lactase | H2O + Lactose -> D-Galactose + D-Glucose | cytoplasm | 3.2.1.108, 3.2.1.23 | (COBRAProtein472 [lp_3483] and COBRAProtein473 [lp_3484]) or COBRAProtein474 [lp_3629] | -
aldose 1-epimerase | D-Galactose <-> alpha-D galactose | cytoplasm | - | COBRAProtein335 [lp_1731] or COBRAProtein337 [lp_3487] or COBRAProtein334 [lp_0826] or COBRAProtein336 [lp_1843] | -
galactokinase | alpha-D galactose + ATP -> ADP + alpha-D-Galactose 1-phosphate + H+ | cytoplasm | - | COBRAProtein333 [lp_3482] | -
galactose-1-phosphate uridylyltransferase | alpha-D-Galactose 1-phosphate + UTP -> Diphosphate + UDPgalactose | cytoplasm | 2.7.7.10, 2.7.7.64 | COBRAProtein339 [lp_3480] | - Closed in the default model.
UDPglucose 4-epimerase | UDPglucose <-> UDPgalactose | cytoplasm | 5.1.3.2 | COBRAProtein797 [lp_0709] or COBRAProtein798 [lp_1200] or COBRAProtein799 [lp_2105] or COBRAProtein800 [lp_3481] | -
UDPgalactopyranose mutase | UDPgalactose -> UDP-D-galacto-1,4-furanose | cytoplasm | 5.4.99.9 | COBRAProtein802 [lp_1219] or COBRAProtein801 [lp_1176] | -
UDPglucose--hexose-1-phosphate uridylyltransferase | alpha-D-Galactose 1-phosphate + UDPglucose <-> D-Glucose 1-phosphate + UDPgalactose | cytoplasm | 2.7.7.12 | COBRAProtein339 [lp_3480] | -
UTP-glucose-1-phosphate uridylyltransferase | D-Glucose 1-phosphate + H+ + UTP <-> Diphosphate + UDPglucose | cytoplasm | - | COBRAProtein346 [lp_0757] | -
maltose O-acetyltransferase | Acetyl-CoA + Maltose -> Acetyl-maltose + CoA | cytoplasm | - | COBRAProtein505 [lp_2550] or COBRAProtein506 [lp_2878] or COBRAProtein507 [lp_3553] | -
phosphomannomutase | D-Mannose 1-phosphate <-> D-Mannose 6-phosphate | cytoplasm | 5.4.2.8 | COBRAProtein633 [lp_0764] | -
Raffinose galactohydrolase | H2O + Raffinose -> D-Galactose + Sucrose | cytoplasm | 3.2.1, 3.2.1.22 | COBRAProtein338 [lp_3485] | -
L-ribulose-phosphate 4-epimerase | L-Ribulose 5-phosphate <-> D-Xylulose 5-phosphate | cytoplasm | 5.1.3.4 | COBRAProtein706 [lp_3555] | -
L-iditol 2-dehydrogenase | L-Iditol + NAD+ <-> H+ + NADH + L-Sorbose | cytoplasm | - | COBRAProtein135 [lp_3545] | -
D-sorbitol dehydrogenase | NAD+ + D-Sorbitol -> D-Fructose + H+ + NADH | cytoplasm | - | COBRAProtein135 [lp_3545] | -
Mannitol dehydrogenase | D-Fructose + H+ + NADH -> D-Mannitol + NAD+ | cytoplasm | - | COBRAProtein135 [lp_3545] | -
L-sorbitol dehydrogenase (L-sorbose-producing) | NAD+ + L-Sorbitol -> H+ + NADH + L-Sorbose | cytoplasm | 1.1.1.14 | COBRAProtein135 [lp_3545] | -
UDP-N-acetylenolpyruvoylglucosamine reductase | H+ + NADPH + UDP-N-acetyl-3-O-(1-carboxyvinyl)-D-glucosamine -> NADP+ + UDP-N-acetylmuramate | cytoplasm | 1.3.1.98 | COBRAProtein792 [lp_0814] | -
alpha-xylosidase YicI | H2O + xyloside -> D-Xylose | cytoplasm | - | COBRAProtein500 [lp_3534] | -
xylose isomerase | D-Xylose <-> D-Xylulose | cytoplasm | 5.3.1.5 | COBRAProtein331 [lp_2502] | -
L Arabitol NADP 1 oxidoreductase | L-Arabinose + H+ + NADPH <-> L Arabinitol + NADP+ | cytoplasm | 1.1.1.2, 1.1.1.21 | COBRAProtein837 [lp_3403] | -
Dihydroxyacetone kinase | ATP + Dihydroxyacetone -> ADP + Dihydroxyacetone phosphate + 2 H+ | cytoplasm | - | COBRAProtein845 [lp_1626] | -
2-deoxy-D-gluconate 3-dehydrogenase | 2-Deoxy-D-gluconate + NAD+ -> 3-Dehydro-2-deoxy-D-gluconate + H+ + NADH | cytoplasm | 1.1.1.125 | COBRAProtein846 [lp_3500] | -
2,5-didehydrogluconate reductase | 2,5-diketo-D-gluconate + H+ + NADPH -> 2-Dehydro-L-gulonate + NADP+ | cytoplasm | - | COBRAProtein847 [lp_0221] | -
Galactitol 1 phosphate NAD oxidoreductase | Galactitol 1-phosphate + NAD+ <-> H+ + NADH + D Tagatose 6 phosphate | cytoplasm | 1.1.1.251, 1.1.1. | COBRAProtein135 [lp_3545] | -
Phosphofructokinase | ATP + D Tagatose 6 phosphate -> ADP + H+ + D Tagatose 1 6 biphosphate | cytoplasm | 2.7.1.11, 2.7.1.144, 2.7.1.56 | COBRAProtein593 [lp_1898] | -
R05549 | H2O + Mannotriose (beta-1,4) -> D-Galactose + 11 H+ + Melibiose | cytoplasm | - | COBRAProtein338 [lp_3485] | -
a-galactosidase (melibiose) | H2O + Melibiose -> D-Galactose + D-Glucose | cytoplasm | 3.2.1.22 | COBRAProtein338 [lp_3485] | -
Epimelibiose galactohydrolase | Epimelibiose + H2O -> D-Galactose + D-Mannose | cytoplasm | 3.2.1.22 | COBRAProtein338 [lp_3485] | -
1-alpha-D-Galactosyl-myo-inositol galactohydrolase | 1 alpha D Galactosyl myo inositol + H2O -> D-Galactose + myo-Inositol | cytoplasm | 3.2.1.22 | COBRAProtein338 [lp_3485] | -
inositol 2-dehydrogenase | myo-Inositol + NAD+ -> 2-Inosose + H+ + NADH | cytoplasm | 1.1.1.18 | COBRAProtein466 [lp_3605] or COBRAProtein468 [lp_3608] or COBRAProtein469 [lp_3612] or COBRAProtein467 [lp_3606] | -
Inosose dehydratase | 2-Inosose -> D-2,3-Diketo 4-deoxy-epi-inositol + H2O | cytoplasm | 4.2.1.44 | COBRAProtein907 [lp_3607] | -
Galactosylglycerol galactohydrolase | Galactosylglycerol + H2O -> D-Galactose + Glycerol | cytoplasm | 3.2.1.22 | COBRAProtein338 [lp_3485] | -
D-ribulokinase | ATP + D-Ribulose <-> ADP + H+ + D-Ribulose 5-phosphate | cytoplasm | - | COBRAProtein705 [lp_3556] | -
trehalase, extracellular | Trehalose -> 2 D-Glucose + H2O | extracellular | 3.2.1.28 | COBRAProtein902 [lp_0193] | -
chitinase, extracellular | Chtn c + 2 H2O -> 3 N-Acetyl-D-glucosamine | extracellular | - | COBRAProtein903 [lp_1138] or COBRAProtein904 [lp_2645] or COBRAProtein905 [lp_3093] | -

Subsystem: Alternate carbon metabolism